One subsystem of AGORA2 Bacillus mycoides AH603, a genome-scale metabolic model of Bacillus mycoides AH603, version 2.01: 19 reactions and 44 genes.

reaction | equation | compartment | EC | gene rule | PMID
Acetyl Coenzyme A C-Acetyltransferase | 2 Acetyl-CoA <-> Acetoacetyl-CoA + CoA | cytosol | 2.3.1.9 | BCERE0026_RS25020 or (BCERE0026_RS18765 or BCERE0026_RS16590 or BCERE0026_RS23400) or (WP_016096480.1 or WP_001206343.1 or BCERE0026_RS23400 or BCERE0026_RS16590 or BCERE0026_RS18765 or WP_002014871.1 or WP_033707086.1) | -
anthranilate synthase | chorismate + L-glutamine -> anthranilate + L-glutamate + H+ + Pyruvate | cytosol | 4.1.3.27 | 526990.3.3160_1.peg or 526990.3.3161_2.peg | -
anthranilate phosphoribosyltransferase | anthranilate + 5-Phospho-alpha-D-ribose 1-diphosphate -> Diphosphate + N-(5-Phospho-D-ribosyl)anthranilate | cytosol | 2.4.2.18 | 526990.3.3162_5.peg | -
phosphoribosylanthranilate isomerase | N-(5-Phospho-D-ribosyl)anthranilate <-> 1-(2-Carboxyphenylamino)-1-deoxy-D-ribulose 5-phosphate | cytosol | 5.3.1.24 | 526990.3.3164_6.peg | -
indole-3-glycerol-phosphate synthase | 1-(2-Carboxyphenylamino)-1-deoxy-D-ribulose 5-phosphate + H+ -> C-(3-Indolyl)-glycerol 3-phosphate + CO2 + H2O | cytosol | 4.1.1.48 | 526990.3.3163_9.peg | -
tryptophan synthase (indoleglycerol phosphate) | C-(3-Indolyl)-glycerol 3-phosphate + L-serine -> Glyceraldehyde 3-phosphate + H2O + L-tryptophan | cytosol | 4.2.1.20 | 526990.3.3165_11.peg or 526990.3.3166_10.peg | -
(1S,2R)-1-C-(indol-3-yl)glycerol 3-phosphate | C-(3-Indolyl)-glycerol 3-phosphate <-> Glyceraldehyde 3-phosphate + Indole | cytosol | 4.2.1.20 | (BCERE0026_RS05675 and BCERE0026_RS05670) or BCERE0026_RS20980 | -
tryptophan synthase (indole) | Indole + L-serine -> H2O + L-tryptophan | cytosol | 4.2.1.122, 4.2.1.20 | (BCERE0026_RS05675 and BCERE0026_RS05670) or BCERE0026_RS20980 | -
Tryptophan 2-monooxygenase | O2 + L-tryptophan -> CO2 + H2O + Indole-3-acetamide | cytosol | 1.13.12.3 | BCERE0026_RS08740 or BCERE0026_RS09200 | -
L-Tryptophan:Oxygen 2, 3-Oxidoreductase (Decyclizing) | O2 + L-tryptophan -> N-formyl-L-kynurenine | cytosol | 1.13.11.11, 1.13.11.52 | (BCERE0026_RS12970 or WP_016095556.1) or (WP_016095556.1 or BCERE0026_RS12970) | -
N-Formyl-L-Kynurenine Amidohydrolase | N-formyl-L-kynurenine + H2O -> L-kynurenine + Formate + H+ | cytosol | 3.5.1.9 | BCERE0026_RS12965 or WP_002065849.1 | -
anthranilate synthase 2 | chorismate + Ammonium -> anthranilate + H2O + H+ + Pyruvate | cytosol | 4.1.3.27 | (BCERE0026_RS05650 and BCERE0026_RS05645) or (BCERE0026_RS10595 or WP_002065269.1) | -
5-(2-Formylethyl)-4,6-dihydroxypicolinate: NADP+ Oxidoreductase | 5-(beta-Formylethyl)-4,6-dihydroxypicolinate + H2O + NADP+ <-> 5-(beta-Carboxyethyl)-4,6-dihydroxypicolinate + 2 H+ + NADPH | cytosol | - | WP_033706770.1 or WP_002066806.1 or BCERE0026_RS10995 or BCERE0026_RS17710 | -
5-(2-Formylethyl)-4,6-dihydroxypicolinate: NAD+ Oxidoreductase | 5-(beta-Formylethyl)-4,6-dihydroxypicolinate + H2O + NAD+ <-> 5-(beta-Carboxyethyl)-4,6-dihydroxypicolinate + 2 H+ + NADH | cytosol | - | WP_002066806.1 or WP_033706770.1 or BCERE0026_RS17710 or BCERE0026_RS10995 | -
3-Hydroxy-L-glutamate 1-carboxy-lyase | 3-Hydroxy-L-glutamate + H+ <-> 4-Amino-3-hydroxybutanoate + CO2 | cytosol | - | WP_033706489.1 or BCERE0026_RS04640 | -
3-Hydroxy-L-Kynurenine Hydrolase | H2O + 3-hydroxy-L-kynurenine -> 3-hydroxyanthranilate + L-alanine | cytosol | 3.7.1.3 | WP_002065848.1 or BCERE0026_RS12960 | -
Catalase | 2 3-hydroxyanthranilate + 4 O2 -> Cinnavalininate + 2 Hydrogen peroxide + 4 H+ + 2 superoxide | cytosol | 1.11.1.6 | WP_033706912.1 or BCERE0026_RS22450 or WP_002064215.1 or BCERE0026_RS13530 or BCERE0026_RS05235 | -
Picolinic Acid Decarboxylase | cis,cis-2-amino-3-(3-oxoprop-1-enyl)but-2-enedioate + H+ -> 2-aminomuconate 6-semialdehyde(1-) + CO2 | cytosol | 4.1.1.45 | WP_002089118.1 | -
serotonin O-methyltransferase | 5-Methyltetrahydrofolate + Serotonin <-> 5-Methoxytryptamine + H+ + 5,6,7,8-Tetrahydrofolate | cytosol | - | BCERE0026_RS05510 or WP_002064272.1 | -

Genes: BCERE0026_RS25020, BCERE0026_RS18765, BCERE0026_RS16590, BCERE0026_RS23400, WP_016096480.1, WP_001206343.1, WP_002014871.1, WP_033707086.1, 526990.3.3162_5.peg, 526990.3.3160_1.peg, 526990.3.3161_2.peg, BCERE0026_RS05650, BCERE0026_RS05645, BCERE0026_RS10595, WP_002065269.1, WP_033706770.1, WP_002066806.1, BCERE0026_RS10995, BCERE0026_RS17710, BCERE0026_RS12965, WP_002065849.1, WP_033706489.1, BCERE0026_RS04640, WP_002065848.1, BCERE0026_RS12960, WP_033706912.1, BCERE0026_RS22450, WP_002064215.1, BCERE0026_RS13530, BCERE0026_RS05235, 526990.3.3163_9.peg, BCERE0026_RS08740, BCERE0026_RS09200, WP_002089118.1, 526990.3.3164_6.peg, BCERE0026_RS05510, WP_002064272.1, BCERE0026_RS12970, WP_016095556.1, 526990.3.3165_11.peg, 526990.3.3166_10.peg, BCERE0026_RS05675, BCERE0026_RS05670, BCERE0026_RS20980

Subsystem: Tryptophan metabolism